Path2Models BMID000000142465: Tropane, piperidine and pyridine alkaloid biosynthesis
Organism: Nocardiopsis alba (strain ATCC BAA-2165 / BE74)
2 reactions and 3 genes.
The model assigns no subsystems; reactions are grouped by the KEGG pathway of their KEGG reaction, so a group may be only a fragment of its pathway. Arrows are two-way because the pipeline did not curate directions.

1. L-Phenylalanine:2-oxoglutarate aminotransferase (MNXR32168_i), EC 2.6.1.1, 2.6.1.24, 2.6.1.42, 2.6.1.5, 2.6.1.57, 2.6.1.58, 2.6.1.60, 2.6.1.7, 2.6.1.9
   2-oxoglutarate + L-phenylalanine <-> keto-phenylpyruvate + L-glutamate  (intracellular)
   Genes: B005_2221 or B005_3834 or B005_3498

2. L-phenylalanine:pyruvate aminotransferase (MNXR8072_i), EC 2.6.1.58
   pyruvate + L-phenylalanine <-> keto-phenylpyruvate + L-alanine zwitterion  (intracellular)
   Genes: B005_2221 or B005_3498 or B005_3834

Genes: B005_2221, B005_3834, B005_3498